One subsystem of GCA_013393365.1 (dienerlab/2026_strain_course), a genome-scale metabolic model of an organism or community that the file does not name: 5 reactions and 1 gene.

1. GTP 7,8-8,9-dihydrolase, EC 3.5.4.16
   H2O + GTP => 2 H+ + Formate + 7,8-Dihydroneopterin 3'-triphosphate  (cytosol)
   Genes: AP022321_1_623

2. formamidopyrimidine nucleoside triphosphate amidohydrolase, EC 3.5.4.16
   H2O + Formamidopyrimidine nucleoside triphosphate <=> H+ + Formate + 2,5-Diaminopyrimidine nucleoside triphosphate  (cytosol)
   Genes: AP022321_1_623

3. 2,5-Diaminopyrimidine nucleoside triphosphate mutase, EC 3.5.4.16
   2,5-Diaminopyrimidine nucleoside triphosphate <=> 2,5-Diamino-6-(5'-triphosphoryl-3',4'-trihydroxy-2'-oxopentyl)- amino-4-oxopyrimidine  (cytosol)
   Genes: AP022321_1_623

4. 2-Amino-4-hydroxy-6-(erythro-1,2,3-trihydroxypropyl) dihydropteridine triphosphate hydrolase, EC 3.5.4.16
   2,5-Diamino-6-(5'-triphosphoryl-3',4'-trihydroxy-2'-oxopentyl)- amino-4-oxopyrimidine => H2O + 7,8-Dihydroneopterin 3'-triphosphate  (cytosol)
   Genes: AP022321_1_623

5. GTP 8,9-hydrolase, EC 3.5.4.16
   H2O + GTP => H+ + Formamidopyrimidine nucleoside triphosphate  (cytosol)
   Genes: AP022321_1_623

Subsystem: preQ0 biosynthesis